Path2Models BMID000000142161: Starch and sucrose metabolism
Organism: Enterobacter cloacae subsp. cloacae NCTC 9394
31 reactions and 39 genes.
The model assigns no subsystems; reactions are grouped by the KEGG pathway of their KEGG reaction, so a group may be only a fragment of its pathway. Arrows are two-way because the pipeline did not curate directions.

reaction | equation | compartment | EC | gene rule | PMID
MNXR35757_i: alpha-D-Glucose 6-phosphate ketol-isomerase | beta-D-fructofuranose 6-phosphate(2-) ⇌ alpha-D-glucose 6-phosphate(2-) | intracellular | 5.3.1.9 | ENC_04560 or ENC_45480 or ENC_45490 | -
MNXR34277_i: alpha-D-Glucose 1-phosphate 1,6-phosphomutase | alpha-D-glucose 6-phosphate(2-) ⇌ alpha-D-glucose 1-phosphate(2-) | intracellular | 5.4.2.10, 5.4.2.2, 5.4.2.5, 5.4.2.6, 5.4.2.8 | ENC_20380 | -
MNXR37123_i: UTP:alpha-D-glucose-1-phosphate uridylyltransferase | H(+) + diphosphate(3-) + UDP-D-glucose(2-) ⇌ H(+) + UTP (3-) + alpha-D-glucose 1-phosphate(2-) | intracellular | 2.7.7.9 | ENC_07940 or ENC_41240 | -
MNXR39729_i: UDP-glucose glucophosphohydrolase | H2O + UDP-D-glucose(2-) ⇌ 2 H(+) + UMP(2-) + alpha-D-glucose 1-phosphate(2-) | intracellular | 3.6.1.45, 3.6.1.8, 3.6.1.9 | ENC_30240 | -
MNXR33815_i: ATP:alpha-D-glucose-1-phosphate adenylyltransferase | H(+) + ATP + alpha-D-glucose 1-phosphate(2-) ⇌ diphosphate(3-) + ADP-D-glucose | intracellular | 2.7.7.27 | ENC_26240 | -
MNXR59368_i: ADP-glucose:1,4-alpha-D-glucan 4-alpha-D-glucosyltransferase | linear maltodextrin + ADP ⇌ ADP-D-glucose + linear maltodextrin | intracellular | 2.4.1.21 | ENC_26230 | -
MNXR59322_i: 1,4-alpha-D-Glucan:1,4-alpha-D-glucan 6-alpha-D-(1,4-alpha-D-glucano)-transferase | linear maltodextrin ⇌ starch | intracellular | 2.4.1.18 | ENC_26260 | -
MNXR14946_i: 1,4-alpha-D-Glucan glucanohydrolase | starch ⇌ starch + H2O | intracellular | 3.2.1.1 | ENC_05480 or ENC_31050 or ENC_47400 | -
MNXR59323_i: 1,4-alpha-D-Glucan:orthophosphate alpha-D-glucosyltransferase | linear maltodextrin + alpha-D-glucose 1-phosphate(2-) ⇌ starch + phosphate | intracellular | 2.4.1.1 | ENC_26160 or ENC_26220 | -
MNXR61295_i: R09995 | alpha,alpha-trehalose ⇌ starch | intracellular | - | ENC_26250 | -
MNXR59801_i: 1,4-alpha-D-Glucan:1,4-alpha-D-glucan 4-alpha-D-glycosyltransferase | maltose ⇌ D-glucopyranose + linear maltodextrin | intracellular | 2.4.1.25 | ENC_26150 or ENC_00270 or ENC_18950 or ENC_23600 | -
MNXR55962_i: alpha,alpha-Trehalose-6-phosphate phosphoglucohydrolase | H2O + alpha,alpha-trehalose 6-phosphate(2-) ⇌ D-glucopyranose + beta-D-glucose 6-phosphate(2-) | intracellular | 3.2.1.122, 3.2.1.93 | ENC_03740 or ENC_37360 or ENC_43650 | -
MNXR59191_i: Maltose-6'-phosphate 6-phosphoglucohydrolase | H2O + maltose 6'-phosphate(2-) ⇌ D-glucopyranose + beta-D-glucose 6-phosphate(2-) | intracellular | 3.2.1.122 | ENC_03740 or ENC_37360 | -
MNXR5123_i: alpha,alpha-trehalose glucohydrolase | alpha,alpha-trehalose + H2O ⇌ 2 D-glucopyranose | intracellular | 3.2.1.28 | ENC_27110 | -
MNXR14890_i: ATP:alpha-D-glucose 6-phosphotransferase | H(+) + alpha-D-glucose 6-phosphate(2-) + ADP ⇌ ATP + alpha-D-glucose | intracellular | 2.7.1.1, 2.7.1.2 | ENC_38610 | -
MNXR11052_i: sucrose alpha-glucohydrolase | sucrose + H2O ⇌ beta-D-fructofuranose + alpha-D-glucose | intracellular | 3.2.1.20, 3.2.1.21, 3.2.1.22, 3.2.1.26, 3.2.1.48 | ENC_00270 or ENC_18950 or ENC_23600 or ENC_10160 | -
MNXR59493_i: D-Glucoside glucohydrolase | H2O + D-glucoside ⇌ a primary alcohol + alpha-D-glucose | intracellular | 3.2.1.21 | ENC_40350 | -
MNXR14508_i: maltose glucohydrolase | maltose + H2O ⇌ 2 alpha-D-glucose | intracellular | 3.2.1.20 | ENC_00270 or ENC_18950 or ENC_23600 or ENC_26150 | -
MNXR14892_i: alpha-D-Glucose 6-phosphate phosphohydrolase | H2O + alpha-D-glucose 6-phosphate(2-) ⇌ phosphate + alpha-D-glucose | intracellular | 3.1.3.9 | ENC_38610 | -
MNXR57585_i: Sucrose 6-phosphate fructohydrolase | H2O + Sucrose 6-phosphate ⇌ beta-D-fructofuranose + alpha-D-glucose 6-phosphate(2-) | intracellular | 3.2.1.26, 3.2.1.- | ENC_10160 | -
MNXR59394_i: UDPglucose:D-glucose-6-phosphate 1-alpha-D-glucosyltransferase | H(+) + UDP + alpha,alpha-trehalose 6-phosphate(2-) ⇌ alpha-D-glucose 6-phosphate(2-) + UDP-D-glucose(2-) | intracellular | 2.4.1.15 | ENC_05910 | -
MNXR59419_i: UDP-glucose:glycogen 4-alpha-D-glucosyltransferase | UDP + Cellulose ⇌ UDP-D-glucose(2-) + Cellulose | intracellular | 2.4.1.12 | ENC_27310 | -
MNXR35780_i: 1,4-beta-D-Glucan glucohydrolase | H2O + Cellulose ⇌ beta-D-glucose + Cellulose | intracellular | 3.2.1.21 | ENC_40350 | -
MNXR14507_i: cellobiose glucohydrolase | H2O + cellobiose ⇌ 2 beta-D-glucose | intracellular | 3.2.1.21 | ENC_40350 | -
MNXR35779_i: 1,4-(1,3;1,4)-beta-D-Glucan 4-glucanohydrolase | H2O + Cellulose ⇌ cellobiose + Cellulose | intracellular | 3.2.1.4, 3.2.1.91 | ENC_27290 | -
MNXR35715_i: Pectin pectylhydrolase | H2O + a pectin ⇌ methanol + Pectate | intracellular | 3.1.1.11 | ENC_19710 | -
MNXR5459_i: UDP-glucuronate 4-epimerase | UDP-alpha-D-galacturonate ⇌ UDP-alpha-D-glucuronate(3-) | intracellular | 5.1.3.6 | ENC_41400 | -
MNXR15148_i: R02780 | 2 H(+) + alpha,alpha-trehalose 6-phosphate(2-) + Protein histidine ⇌ alpha,alpha-trehalose + Protein N(pi)-phospho-L-histidine | intracellular | 2.7.1.69 | ENC_38370 or ENC_43660 | -
MNXR15560_i: Protein-N(pai)-phosphohistidine:sugar N(pai)-phosphotransferase | 2 H(+) + maltose 6'-phosphate(2-) + Protein histidine ⇌ maltose + Protein N(pi)-phospho-L-histidine | intracellular | 2.7.1.69 | ENC_12890 or ENC_30200 or ENC_33810 or ENC_37370 or ENC_38370 | -
MNXR3648_i: Maltose alpha-D-glucosylmutase | alpha,alpha-trehalose ⇌ maltose | intracellular | 5.4.99.16, 5.4.99.6 | ENC_31050 | -
MNXR14817_i: D-xylose xylohydrolase | H2O + 1,4-beta-D-Xylan ⇌ D-xylose + 1,4-beta-D-Xylan | intracellular | 3.2.1.37 | ENC_43830 | -